# Biosynthesis of secondary metabolites - Idiomarina sp. X4 (part 2 of 2)
KEGG pathway idi01110
Organism: Idiomarina sp. X4 (Prokaryotes > Bacteria > other Gammaproteobacteria > Idiomarina)
The steps and any description are KEGG's general ones. This genome's genes are matched to them by orthology.

Further reactions:
- Acetaldehyde <=> Acetate. Acetaldehyde + NAD+ + H2O <=> Acetate + NADH + H+ (R00710, EC 1.2.1.3). Catalysed by aldehyde dehydrogenase (NAD+): CWC33_08565.
- Acetate <=> Acetyl-CoA. ATP + Acetate + CoA <=> AMP + Diphosphate + Acetyl-CoA (R00235, EC 6.2.1.1). Catalysed by acetyl-CoA synthetase: acs (CWC33_08495).
- Propanoyl-CoA + Acetyl-CoA <=> 2-Methylacetoacetyl-CoA. Propanoyl-CoA + Acetyl-CoA <=> CoA + 2-Methylacetoacetyl-CoA (R00927, EC 2.3.1.16). Catalysed by acetyl-CoA acyltransferase: fadI, CWC33_05450.
- Malonyl-CoA <=> Dodecanoyl-[acyl-carrier protein]. Malonyl-CoA + Acetyl-CoA <=> Dodecanoyl-[acyl-carrier protein] (R11671). Catalysed by 3-oxoacyl-[acyl-carrier protein] reductase: fabG (CWC33_00515), CWC33_05050, CWC33_10415, fabG (CWC33_11635); [acyl-carrier-protein] S-malonyltransferase: CWC33_04875, fabD.
- L-Aspartate <=> Oxaloacetate. L-Aspartate + 2-Oxoglutarate <=> Oxaloacetate + L-Glutamate (R00355, EC 2.6.1.1). Catalysed by aspartate aminotransferase: CWC33_09595.
- Oxaloacetate <=> Phosphoenolpyruvate. ATP + Oxaloacetate <=> ADP + Phosphoenolpyruvate + CO2 (R00341, EC 4.1.1.49). Catalysed by phosphoenolpyruvate carboxykinase (ATP): pckA (CWC33_04260).
- Pyruvate <=> Phosphoenolpyruvate. ATP + Pyruvate + H2O <=> AMP + Phosphoenolpyruvate + Orthophosphate (R00199, EC 2.7.9.2). Catalysed by pyruvate, water dikinase: CWC33_11755.
- Pyruvate <=> Phosphoenolpyruvate. ATP + Pyruvate <=> ADP + Phosphoenolpyruvate (R00200, EC 2.7.1.40). Catalysed by pyruvate kinase: pyk (CWC33_12025).
- Pyruvate <=> Acetyl-CoA. Pyruvate + CoA + NAD+ <=> Acetyl-CoA + CO2 + NADH + H+ (R00209, EC 1.2.1.104). Catalysed by pyruvate dehydrogenase E1 component: aceE (CWC33_03405); dihydrolipoyl dehydrogenase: lpdA; pyruvate dehydrogenase E2 component (dihydrolipoyllysine-residue acetyltransferase): aceF (CWC33_03400).
- 4-Coumarate <=> 4-Hydroxystyrene. 4-Coumarate <=> 4-Hydroxystyrene + CO2 (R02952, EC 4.1.1.102). Catalysed by flavin prenyltransferase: CWC33_07430.
- Sinapyl alcohol <=> Syringyl lignin (R03919, EC 1.11.1.21). Catalysed by catalase-peroxidase: katG (CWC33_05170), katG (CWC33_11295).
- L-Tyrosine <=> 3-(4-Hydroxyphenyl)pyruvate. L-Tyrosine + 2-Oxoglutarate <=> 3-(4-Hydroxyphenyl)pyruvate + L-Glutamate (R00734, EC 2.6.1.1, 2.6.1.9). Catalysed by aspartate aminotransferase: CWC33_09595; histidinol-phosphate aminotransferase: CWC33_09430, CWC33_11545.
- Coniferyl alcohol <=> Guaiacyl lignin (R02596, EC 1.11.1.21). Catalysed by catalase-peroxidase: katG.
- 4-Coumaryl alcohol <=> p-Hydroxyphenyl lignin (R04007, EC 1.11.1.21). Catalysed by catalase-peroxidase: katG.
- Dimethylallyl diphosphate <=> tRNA containing 6-isopentenyladenosine. Dimethylallyl diphosphate + tRNA adenine <=> Diphosphate + tRNA containing 6-isopentenyladenosine (R01122, EC 2.5.1.75). Catalysed by tRNA dimethylallyltransferase: CWC33_04055.
- Dimethylallyl diphosphate <=> 1-Hydroxy-2-methyl-2-butenyl 4-diphosphate. Dimethylallyl diphosphate + 2 Oxidized ferredoxin + H2O <=> 1-Hydroxy-2-methyl-2-butenyl 4-diphosphate + 2 Reduced ferredoxin + 2 H+ (R08210, EC 1.17.7.4). Catalysed by 4-hydroxy-3-methylbut-2-en-1-yl diphosphate reductase: CWC33_01905.
- Menaquinone <=> Menaquinol. Menaquinone + H+ + NADH <=> Menaquinol + NAD+ (R02964, EC 1.6.5.2). Catalysed by NAD(P)H dehydrogenase (quinone): CWC33_11035.
- Phylloquinol <=> Phylloquinone. Phylloquinone + NADH + H+ <=> Phylloquinol + NAD+ (R03816, EC 1.6.5.2). Catalysed by NAD(P)H dehydrogenase (quinone): CWC33_11035.
- L-Valine <=> 3-Methyl-2-oxobutanoic acid. L-Valine + H2O + NAD+ <=> 3-Methyl-2-oxobutanoic acid + Ammonia + NADH + H+ (R01434, EC 1.4.1.9). Catalysed by leucine dehydrogenase: CWC33_11765.
- L-Isoleucine <=> (S)-3-Methyl-2-oxopentanoic acid. L-Isoleucine + NAD+ + H2O <=> (S)-3-Methyl-2-oxopentanoic acid + Ammonia + NADH + H+ (R02196, EC 1.4.1.9). Catalysed by leucine dehydrogenase: CWC33_11765.
- 2-Oxoglutarate <=> Succinyl-CoA. 2-Oxoglutarate + CoA + NAD+ <=> Succinyl-CoA + CO2 + NADH + H+ (R08549, EC 1.2.1.105). Catalysed by 2-oxoglutarate dehydrogenase E1 component: CWC33_10745; dihydrolipoyl dehydrogenase: lpdA; 2-oxoglutarate dehydrogenase E2 component (dihydrolipoamide succinyltransferase): CWC33_10750.
- L-Glutamate <=> 2-Oxoglutarate. 2 L-Glutamate + NADP+ <=> L-Glutamine + 2-Oxoglutarate + NADPH + H+ (R00114, EC 1.4.1.13). Catalysed by glutamate synthase (NADPH) large chain: CWC33_01650; glutamate synthase (NADPH) small chain: CWC33_01645.
- L-Glutamate <=> L-Glutamyl 5-phosphate. ATP + L-Glutamate <=> ADP + L-Glutamyl 5-phosphate (R00239, EC 2.7.2.11). Catalysed by glutamate 5-kinase: proB (CWC33_08605).
- L-Glutamate <=> N-Acetyl-L-glutamate. Acetyl-CoA + L-Glutamate <=> CoA + N-Acetyl-L-glutamate (R00259, EC 2.3.1.1). Catalysed by argininosuccinate lyase / amino-acid N-acetyltransferase: CWC33_02630.
- N-Acetyl-L-glutamate <=> N-Acetyl-L-glutamate 5-phosphate. ATP + N-Acetyl-L-glutamate <=> ADP + N-Acetyl-L-glutamate 5-phosphate (R02649, EC 2.7.2.8). Catalysed by acetylglutamate kinase: argB (CWC33_02645).
- Uroporphyrinogen I <=> Coproporphyrinogen I. Uroporphyrinogen I <=> Coproporphyrinogen I + 4 CO2 (R04972, EC 4.1.1.37). Catalysed by uroporphyrinogen decarboxylase: CWC33_07155.
- Heme <=> Heme O. Heme + H2O + trans,trans-Farnesyl diphosphate <=> Heme O + Diphosphate (R07411, EC 2.5.1.141). Catalysed by heme o synthase: CWC33_04365.
- Heme O <=> Heme A. Heme O + H2O + 2 Acceptor <=> Heme A + 2 Reduced acceptor (R07412, EC 1.17.99.9). Catalysed by heme a synthase: CWC33_04360.
- 3-Phospho-D-glycerate <=> 3-Phospho-D-glyceroyl phosphate. ATP + 3-Phospho-D-glycerate <=> ADP + 3-Phospho-D-glyceroyl phosphate (R01512, EC 2.7.2.3). Catalysed by phosphoglycerate kinase: pgk (CWC33_07670).
- 3-Phospho-D-glycerate <=> 3-Phosphonooxypyruvate. 3-Phospho-D-glycerate + NAD+ <=> 3-Phosphonooxypyruvate + NADH + H+ (R01513, EC 1.1.1.95). Catalysed by D-3-phosphoglycerate dehydrogenase / 2-oxoglutarate reductase: CWC33_08120.
- L-Serine <=> Pyruvate. L-Serine <=> Pyruvate + Ammonia (R00220, EC 4.3.1.17). Catalysed by L-serine dehydratase: CWC33_10015.
- L-Serine <=> O-Phospho-L-serine. O-Phospho-L-serine + H2O <=> L-Serine + Orthophosphate (R00582, EC 3.1.3.3). Catalysed by phosphoserine phosphatase: serB (CWC33_09220).
- O-Phospho-L-serine <=> 3-Phosphonooxypyruvate. O-Phospho-L-serine + 2-Oxoglutarate <=> 3-Phosphonooxypyruvate + L-Glutamate (R04173, EC 2.6.1.52). Catalysed by phosphoserine aminotransferase: CWC33_11540.
- L-Serine <=> L-Cysteine. L-Serine + Hydrogen sulfide <=> L-Cysteine + H2O (R00891, EC 4.2.1.22). Catalysed by cystathionine beta-synthase: CWC33_04535.
- L-Serine <=> L-Cystathionine. L-Serine + L-Homocysteine <=> L-Cystathionine + H2O (R01290, EC 4.2.1.22). Catalysed by cystathionine beta-synthase: CWC33_04535.
- L-Cystathionine <=> L-Cysteine. L-Cystathionine + H2O <=> L-Cysteine + Ammonia + 2-Oxobutanoate (R01001, EC 4.4.1.1). Catalysed by cystathionine gamma-lyase: CWC33_04530.
- 2-Oxo-5-methylthiopentanoic acid <=> Homomethionine. 2-Oxo-5-methylthiopentanoic acid + L-Amino acid <=> Homomethionine + 2-Oxo acid (R08622, EC 2.6.1.-). Catalysed by branched-chain amino acid aminotransferase: CWC33_10495.
- 2-Phospho-D-glycerate <=> Phosphoenolpyruvate. 2-Phospho-D-glycerate <=> Phosphoenolpyruvate + H2O (R00658, EC 4.2.1.11). Catalysed by enolase 1/2/3: CWC33_00135.
- 2-Phospho-D-glycerate <=> 3-Phospho-D-glycerate (R01518, EC 5.4.2.12). Catalysed by 2,3-bisphosphoglycerate-independent phosphoglycerate mutase: CWC33_04465.
- Ammonia <=> L-Glutamine. L-Glutamine + H2O <=> L-Glutamate + Ammonia (R00256, EC 3.5.1.2, 6.3.5.5). Catalysed by glutaminase: CWC33_03930; carbamoyl-phosphate synthase large subunit: carB; carbamoyl-phosphate synthase small subunit: CWC33_01150.
- L-Proline <=> (S)-1-Pyrroline-5-carboxylate. L-Proline + NAD+ <=> (S)-1-Pyrroline-5-carboxylate + NADH + H+ (R01248, EC 1.5.1.2). Catalysed by pyrroline-5-carboxylate reductase: CWC33_08655.
- L-Proline <=> (S)-1-Pyrroline-5-carboxylate. L-Proline + NADP+ <=> (S)-1-Pyrroline-5-carboxylate + NADPH + H+ (R01251, EC 1.5.1.2). Catalysed by pyrroline-5-carboxylate reductase: CWC33_08655.
- L-Proline <=> (S)-1-Pyrroline-5-carboxylate. L-Proline + Quinone <=> (S)-1-Pyrroline-5-carboxylate + Hydroquinone (R01253, EC 1.5.5.2). Catalysed by RHH-type transcriptional regulator, proline utilization regulon repressor / proline dehydrogenase / delta 1-pyrroline-5-carboxylate dehydrogenase: CWC33_08720.
- Links D-Glyceraldehyde and D-Glycerate. D-Glyceraldehyde + NAD+ + H2O <=> D-Glycerate + NADH + H+ (R01752, EC 1.2.1.3). Catalysed by aldehyde dehydrogenase (NAD+): CWC33_08565.
- CDP-diacylglycerol <=> Phosphatidylserine. CDP-diacylglycerol + L-Serine <=> CMP + Phosphatidylserine (R01800, EC 2.7.8.8). Catalysed by CDP-diacylglycerol---serine O-phosphatidyltransferase: pssA (CWC33_02185).
- Phosphatidylserine <=> Phosphatidylethanolamine. Phosphatidylserine <=> Phosphatidylethanolamine + CO2 (R02055, EC 4.1.1.65). Catalysed by phosphatidylserine decarboxylase: psd (CWC33_07175).
- Phosphatidate <=> CDP-diacylglycerol. CTP + Phosphatidate <=> Diphosphate + CDP-diacylglycerol (R01799, EC 2.7.7.41). Catalysed by phosphatidate cytidylyltransferase: CWC33_00380.
- Phosphatidate <=> 1-Acyl-sn-glycerol 3-phosphate. Phosphatidate + CoA <=> 1-Acyl-sn-glycerol 3-phosphate + Acyl-CoA (R02241, EC 2.3.1.51). Catalysed by 1-acyl-sn-glycerol-3-phosphate acyltransferase: CWC33_08765.
- 1,2-Diacyl-sn-glycerol <=> Phosphatidate. ATP + 1,2-Diacyl-sn-glycerol <=> ADP + Phosphatidate (R02240, EC 2.7.1.107). Catalysed by diacylglycerol kinase (ATP): CWC33_08215, CWC33_10395.
- Phosphatidylcholine <=> (9Z,12Z,15Z)-Octadecatrienoic acid. Phosphatidylcholine + H2O <=> 1-Acyl-sn-glycero-3-phosphocholine + (9Z,12Z,15Z)-Octadecatrienoic acid (R07859, EC 3.1.1.4). Catalysed by phospholipase A1/A2: CWC33_06240.
- Phosphatidylcholine <=> (9Z,12Z,15Z)-Octadecatrienoic acid. Phosphatidylcholine + H2O <=> 2-Acyl-sn-glycero-3-phosphocholine + (9Z,12Z,15Z)-Octadecatrienoic acid (R07860, EC 3.1.1.32). Catalysed by phospholipase A1/A2: CWC33_06240.
- ADP <=> ATP. ATP + NDP <=> ADP + Nucleoside triphosphate (R00331, EC 2.7.4.6). Catalysed by nucleoside-diphosphate kinase: CWC33_08350.
- L-Glutamate 5-semialdehyde <=> L-Glutamyl 5-phosphate. L-Glutamate 5-semialdehyde + Orthophosphate + NADP+ <=> L-Glutamyl 5-phosphate + NADPH + H+ (R03313, EC 1.2.1.41). Catalysed by glutamate-5-semialdehyde dehydrogenase: CWC33_08600.
- N-Acetyl-L-glutamate 5-semialdehyde <=> N-Acetyl-L-glutamate 5-phosphate. N-Acetyl-L-glutamate 5-semialdehyde + Orthophosphate + NADP+ <=> N-Acetyl-L-glutamate 5-phosphate + NADPH + H+ (R03443, EC 1.2.1.38). Catalysed by N-acetyl-gamma-glutamyl-phosphate reductase: CWC33_02650.
- sn-Glycerol 3-phosphate <=> Glycerone phosphate. sn-Glycerol 3-phosphate + NAD+ <=> Glycerone phosphate + NADH + H+ (R00842, EC 1.1.1.94). Catalysed by glycerol-3-phosphate dehydrogenase (NAD(P)+): CWC33_04450.
- sn-Glycerol 3-phosphate <=> Glycerone phosphate. sn-Glycerol 3-phosphate + NADP+ <=> Glycerone phosphate + NADPH + H+ (R00844, EC 1.1.1.94). Catalysed by glycerol-3-phosphate dehydrogenase (NAD(P)+): CWC33_04450.
- sn-Glycerol 3-phosphate <=> 1-Acyl-sn-glycerol 3-phosphate. sn-Glycerol 3-phosphate + Acyl-CoA <=> 1-Acyl-sn-glycerol 3-phosphate + CoA (R00851, EC 2.3.1.15). Catalysed by glycerol-3-phosphate O-acyltransferase: CWC33_04310.
- sn-Glycerol 3-phosphate <=> 1-Acyl-sn-glycerol 3-phosphate. Acyl phosphate + sn-Glycerol 3-phosphate <=> 1-Acyl-sn-glycerol 3-phosphate + Orthophosphate (R12241, EC 2.3.1.275). Catalysed by acyl phosphate:glycerol-3-phosphate acyltransferase: CWC33_08680.
- D-Ribulose 5-phosphate <=> D-Xylulose 5-phosphate (R01529, EC 5.1.3.1). Catalysed by ribulose-phosphate 3-epimerase: CWC33_07075.
- 2-Polyprenyl-6-methoxyphenol <=> 2-Polyprenyl-6-methoxy-1,4-benzoquinone. 2-Polyprenyl-6-methoxyphenol + Oxygen <=> 2-Polyprenyl-6-methoxy-1,4-benzoquinone + H2O (R08773, EC 1.14.13.-). Catalysed by 2-octaprenyl-6-methoxyphenol hydroxylase: CWC33_08160.
- 2-Polyprenyl-6-methoxy-1,4-benzoquinone <=> 2-Polyprenyl-3-methyl-6-methoxy-1,4-benzoquinone. 2-Polyprenyl-6-methoxy-1,4-benzoquinone + S-Adenosyl-L-methionine <=> 2-Polyprenyl-3-methyl-6-methoxy-1,4-benzoquinone + S-Adenosyl-L-homocysteine (R08774). Catalysed by demethylmenaquinone methyltransferase / 2-methoxy-6-polyprenyl-1,4-benzoquinol methylase: CWC33_06835.
- 2-Polyprenyl-3-methyl-6-methoxy-1,4-benzoquinone <=> 2-Polyprenyl-3-methyl-5-hydroxy-6-methoxy-1,4-benzoquinone. 2-Polyprenyl-3-methyl-6-methoxy-1,4-benzoquinone + Reduced acceptor + Oxygen <=> 2-Polyprenyl-3-methyl-5-hydroxy-6-methoxy-1,4-benzoquinone + Acceptor + H2O (R08775, EC 1.14.13.-). Catalysed by 3-demethoxyubiquinol 3-hydroxylase: CWC33_00930.
- D-Fructose 6-phosphate <=> D-Fructose 1,6-bisphosphate. ATP + D-Fructose 6-phosphate <=> ADP + D-Fructose 1,6-bisphosphate (R00756, EC 2.7.1.11). Catalysed by 6-phosphofructokinase 1: CWC33_02340.
- D-Fructose 1,6-bisphosphate <=> Glycerone phosphate + D-Glyceraldehyde 3-phosphate (R01068, EC 4.1.2.13). Catalysed by fructose-bisphosphate aldolase, class II: CWC33_07675.
- D-Glyceraldehyde 3-phosphate <=> Glycerone phosphate (R01015, EC 5.3.1.1). Catalysed by triosephosphate isomerase (TIM): CWC33_01105.
- D-Glyceraldehyde 3-phosphate <=> 3-Phospho-D-glyceroyl phosphate. D-Glyceraldehyde 3-phosphate + Orthophosphate + NAD+ <=> 3-Phospho-D-glyceroyl phosphate + NADH + H+ (R01061, EC 1.2.1.12). Catalysed by glyceraldehyde 3-phosphate dehydrogenase (phosphorylating): CWC33_12010.
- D-Glyceraldehyde 3-phosphate + D-Fructose 6-phosphate <=> D-Erythrose 4-phosphate + D-Xylulose 5-phosphate. D-Fructose 6-phosphate + D-Glyceraldehyde 3-phosphate <=> D-Erythrose 4-phosphate + D-Xylulose 5-phosphate (R01067, EC 2.2.1.1). Catalysed by transketolase: tkt (CWC33_07660).
- D-Glyceraldehyde 3-phosphate + Sedoheptulose 7-phosphate <=> D-Xylulose 5-phosphate + D-Ribose 5-phosphate. Sedoheptulose 7-phosphate + D-Glyceraldehyde 3-phosphate <=> D-Ribose 5-phosphate + D-Xylulose 5-phosphate (R01641, EC 2.2.1.1). Catalysed by transketolase: tkt.
- D-Ribose 5-phosphate <=> 5-Phospho-alpha-D-ribose 1-diphosphate. ATP + D-Ribose 5-phosphate <=> AMP + 5-Phospho-alpha-D-ribose 1-diphosphate (R01049, EC 2.7.6.1). Catalysed by ribose-phosphate pyrophosphokinase: CWC33_00855.
- D-Ribose 5-phosphate <=> D-Ribulose 5-phosphate (R01056, EC 5.3.1.6). Catalysed by ribose 5-phosphate isomerase A: CWC33_08125.
- D-Fructose 6-phosphate <=> D-Fructose 1,6-bisphosphate. D-Fructose 1,6-bisphosphate + H2O <=> D-Fructose 6-phosphate + Orthophosphate (R00762, EC 3.1.3.11). Catalysed by fructose-1,6-bisphosphatase I: CWC33_07420.
- 2-Oxoadipate <=> Glutaryl-CoA. 2-Oxoadipate + CoA + NAD+ <=> Glutaryl-CoA + CO2 + NADH + H+ (R01933, EC 1.2.1.-). Catalysed by dihydrolipoyl dehydrogenase: lpdA; 2-oxoglutarate dehydrogenase E2 component (dihydrolipoamide succinyltransferase): CWC33_10750.
- Glutaryl-CoA <=> Crotonoyl-CoA. Glutaryl-CoA + Electron-transferring flavoprotein <=> Crotonoyl-CoA + Reduced electron-transferring flavoprotein + CO2 (R02488, EC 1.3.8.6). Catalysed by glutaryl-CoA dehydrogenase: CWC33_04865.
- Indole <=> L-Tryptophan. L-Serine + Indole <=> L-Tryptophan + H2O (R00674, EC 4.2.1.20). Catalysed by tryptophan synthase alpha chain: CWC33_09765; tryptophan synthase beta chain: trpB.
- L-Arginine <=> Agmatine. L-Arginine <=> Agmatine + CO2 (R00566, EC 4.1.1.19). Catalysed by arginine decarboxylase: CWC33_02350.
- Agmatine <=> Putrescine. Agmatine + H2O <=> Putrescine + Urea (R01157, EC 3.5.3.11). Catalysed by agmatinase: speB (CWC33_02345).
- Agmatine <=> N-Carbamoylputrescine. Agmatine + H2O <=> N-Carbamoylputrescine + Ammonia (R01416, EC 3.5.3.12). Catalysed by agmatine deiminase: CWC33_09835.
- Agmatine <=> N1-[(S)-3-amino-3-carboxypropyl]agmatine. N1-[(S)-3-amino-3-carboxypropyl]agmatine + NADP+ + H2O <=> Agmatine + L-Aspartate 4-semialdehyde + NADPH + H+ (R13291, EC 1.5.1.55). Catalysed by carboxyaminopropylagmatine dehydrogenase: CWC33_08535.
- N1-[(S)-3-amino-3-carboxypropyl]agmatine <=> N1-(3-Aminopropyl)agmatine. N1-[(S)-3-amino-3-carboxypropyl]agmatine <=> N1-(3-Aminopropyl)agmatine + CO2 (R13284, EC 4.1.1.127). Catalysed by carboxyaminopropylagmatine decarboxylase: nspC (CWC33_08530).
- Prephenate <=> 3-(4-Hydroxyphenyl)pyruvate. Prephenate + NAD+ <=> 3-(4-Hydroxyphenyl)pyruvate + CO2 + NADH + H+ (R01728, EC 1.3.1.12). Catalysed by chorismate mutase / prephenate dehydrogenase: CWC33_09950.
- Isocitrate <=> 2-Oxoglutarate. Isocitrate + NAD+ <=> 2-Oxoglutarate + CO2 + NADH + H+ (R00709, EC 1.1.1.41). Catalysed by isocitrate dehydrogenase (NAD+): CWC33_00490.
- Isocitrate <=> Oxalosuccinate. Isocitrate + NADP+ <=> Oxalosuccinate + NADPH + H+ (R01899, EC 1.1.1.42). Catalysed by isocitrate dehydrogenase: CWC33_11190.
- Oxalosuccinate <=> 2-Oxoglutarate. Oxalosuccinate <=> 2-Oxoglutarate + CO2 (R00268, EC 1.1.1.42). Catalysed by isocitrate dehydrogenase: CWC33_11190.
- (S)-Malate <=> Fumarate. (S)-Malate <=> Fumarate + H2O (R01082, EC 4.2.1.2). Catalysed by fumarate hydratase, class I: CWC33_10030; fumarate hydratase, class II: aspA (CWC33_00895).
- D-Glucose 1-phosphate <=> alpha-D-Glucose 6-phosphate (R00959, EC 5.4.2.2). Catalysed by phosphoglucomutase: CWC33_11010.
- alpha-D-Glucose 6-phosphate <=> beta-D-Glucose 6-phosphate (R02739, EC 5.3.1.9). Catalysed by glucose-6-phosphate isomerase: CWC33_02855.
- alpha-D-Glucose 6-phosphate <=> beta-D-Fructose 6-phosphate (R02740, EC 5.3.1.9). Catalysed by glucose-6-phosphate isomerase: CWC33_02855.
- alpha-D-Glucose 6-phosphate <=> D-Fructose 6-phosphate (R13199, EC 5.3.1.9). Catalysed by glucose-6-phosphate isomerase: CWC33_02855.
- D-Glucose 1-phosphate <=> D-Glucose 6-phosphate (R08639, EC 5.4.2.2). Catalysed by phosphoglucomutase: CWC33_11010.
- D-Glucose 6-phosphate <=> D-Fructose 6-phosphate (R00771, EC 5.3.1.9). Catalysed by glucose-6-phosphate isomerase: CWC33_02855.
- 1D-myo-Inositol 3-phosphate <=> myo-Inositol. 1D-myo-Inositol 3-phosphate + H2O <=> myo-Inositol + Orthophosphate (R01187, EC 3.1.3.25). Catalysed by myo-inositol-1(or 4)-monophosphatase: CWC33_08325.
- L-Homoserine <=> O-Succinyl-L-homoserine. Succinyl-CoA + L-Homoserine <=> CoA + O-Succinyl-L-homoserine (R01777, EC 2.3.1.46). Catalysed by homoserine O-acetyltransferase/O-succinyltransferase: CWC33_07870.
- O-Succinyl-L-homoserine <=> Succinate + L-Cystathionine. O-Succinyl-L-homoserine + L-Cysteine <=> L-Cystathionine + Succinate (R03260, EC 2.5.1.48). Catalysed by cystathionine gamma-synthase: CWC33_02730.
- Succinate <=> Succinyl-CoA. ATP + Succinate + CoA <=> ADP + Orthophosphate + Succinyl-CoA (R00405, EC 6.2.1.5). Catalysed by succinyl-CoA synthetase alpha subunit: CWC33_10760; succinyl-CoA synthetase beta subunit: CWC33_10755.
- Succinate <=> Fumarate. Quinone + Succinate <=> Hydroquinone + Fumarate (R02164, EC 1.3.5.1). Catalysed by succinate dehydrogenase flavoprotein subunit: CWC33_10735; succinate dehydrogenase iron-sulfur subunit: sdhB (CWC33_10740); succinate dehydrogenase cytochrome b subunit: sdhC (CWC33_10725); succinate dehydrogenase membrane anchor subunit: sdhD (CWC33_10730).
- L-Threonine <=> Glycine. L-Threonine <=> Glycine + Acetaldehyde (R00751, EC 4.1.2.48). Catalysed by threonine aldolase: CWC33_04540.
- Fe-coproporphyrin III <=> Coproporphyrin III. Fe-coproporphyrin III + 2 H+ <=> Coproporphyrin III + Fe2+ (R11329, EC 4.99.1.9). Catalysed by protoporphyrin/coproporphyrin ferrochelatase: CWC33_06985.
- Aminofructose 6-phosphate <=> Iminoerythrose 4-phosphate. Aminofructose 6-phosphate + D-Ribose 5-phosphate <=> Iminoerythrose 4-phosphate + Sedoheptulose 7-phosphate (R06590, EC 2.2.1.1). Catalysed by transketolase: tkt.
- AMP <=> ADP. ATP + AMP <=> 2 ADP (R00127, EC 2.7.4.3). Catalysed by adenylate kinase: CWC33_09385.
- IMP <=> 1-(5'-Phosphoribosyl)-5-formamido-4-imidazolecarboxamide. IMP + H2O <=> 1-(5'-Phosphoribosyl)-5-formamido-4-imidazolecarboxamide (R01127, EC 3.5.4.10). Catalysed by phosphoribosylaminoimidazolecarboxamide formyltransferase / IMP cyclohydrolase: purH (CWC33_07260).
- IMP <=> Xanthosine 5'-phosphate. IMP + NAD+ + H2O <=> Xanthosine 5'-phosphate + NADH + H+ (R01130, EC 1.1.1.205). Catalysed by IMP dehydrogenase: CWC33_02770.
- Xanthosine 5'-phosphate <=> Xanthine. Xanthosine 5'-phosphate + Diphosphate <=> Xanthine + 5-Phospho-alpha-D-ribose 1-diphosphate (R02142, EC 2.4.2.22). Catalysed by xanthine phosphoribosyltransferase: CWC33_00625.
- Xanthosine 5'-phosphate <=> Xanthosine. Xanthosine 5'-phosphate + H2O <=> Xanthosine + Orthophosphate (R02719, EC 3.1.3.5). Catalysed by 5'/3'-nucleotidase: CWC33_00030; 5'-nucleotidase / UDP-sugar diphosphatase: CWC33_10230.
- Xanthosine <=> Xanthine. Xanthosine + Orthophosphate <=> Xanthine + alpha-D-Ribose 1-phosphate (R02297, EC 2.4.2.1). Catalysed by purine-nucleoside phosphorylase: deoD (CWC33_04885).
- L-Asparagine <=> L-Aspartate. ATP + L-Aspartate + Ammonia <=> AMP + Diphosphate + L-Asparagine (R00483, EC 6.3.1.1). Catalysed by aspartate--ammonia ligase: CWC33_12390.
- L-Asparagine <=> L-Aspartate. L-Asparagine + H2O <=> L-Aspartate + Ammonia (R00485, EC 3.5.1.1). Catalysed by L-asparaginase: CWC33_11685; L-asparaginase / beta-aspartyl-peptidase: CWC33_11495.
- L-Asparagine <=> L-Aspartate. ATP + L-Aspartate + L-Glutamine + H2O <=> AMP + Diphosphate + L-Asparagine + L-Glutamate (R00578, EC 6.3.5.4). Catalysed by asparagine synthase (glutamine-hydrolysing): asnB (CWC33_10630).
- N-Acetylornithine <=> L-Ornithine. N-Acetylornithine + H2O <=> Acetate + L-Ornithine (R00669, EC 3.5.1.16). Catalysed by acetylornithine deacetylase: CWC33_02655.
- Ethanol <=> Acetaldehyde. Ethanol + NADP+ <=> Acetaldehyde + NADPH + H+ (R00746, EC 1.1.1.2). Catalysed by alcohol dehydrogenase (NADP+): CWC33_11155.
- Ethanol <=> Acetaldehyde. Ethanol + NAD+ <=> Acetaldehyde + NADH + H+ (R00754, EC 1.1.1.1). Catalysed by S-(hydroxymethyl)glutathione dehydrogenase / alcohol dehydrogenase: CWC33_09655.
- 5-Phosphoribosylamine <=> 5-Phospho-alpha-D-ribose 1-diphosphate. 5-Phosphoribosylamine + Diphosphate + L-Glutamate <=> L-Glutamine + 5-Phospho-alpha-D-ribose 1-diphosphate + H2O (R01072, EC 2.4.2.14). Catalysed by amidophosphoribosyltransferase: CWC33_01325.
- L-Leucine <=> 4-Methyl-2-oxopentanoate. L-Leucine + H2O + NAD+ <=> 4-Methyl-2-oxopentanoate + Ammonia + NADH + H+ (R01088, EC 1.4.1.9). Catalysed by leucine dehydrogenase: CWC33_11765.
- L-Leucine <=> 4-Methyl-2-oxopentanoate. L-Leucine + 2-Oxoglutarate <=> 4-Methyl-2-oxopentanoate + L-Glutamate (R01090, EC 2.6.1.42). Catalysed by branched-chain amino acid aminotransferase: CWC33_10495.
- Butanoyl-CoA <=> Crotonoyl-CoA. Butanoyl-CoA + NAD+ <=> Crotonoyl-CoA + NADH + H+ (R01171, EC 1.3.1.44). Catalysed by enoyl-[acyl-carrier protein] reductase / trans-2-enoyl-CoA reductase (NAD+): CWC33_01520.
- Butanoyl-CoA <=> Crotonoyl-CoA. Butanoyl-CoA + FAD <=> FADH2 + Crotonoyl-CoA (R01175, EC 1.3.8.7). Catalysed by acyl-CoA dehydrogenase: CWC33_10930.
- Apo-[acyl-carrier protein] <=> Acyl-carrier protein. CoA + Apo-[acyl-carrier protein] <=> Adenosine 3',5'-bisphosphate + Acyl-carrier protein (R01625, EC 2.7.8.7). Catalysed by holo-[acyl-carrier protein] synthase: CWC33_00200.
- (S)-3-Hydroxybutanoyl-CoA <=> Acetoacetyl-CoA. (S)-3-Hydroxybutanoyl-CoA + NAD+ <=> Acetoacetyl-CoA + NADH + H+ (R01975, EC 1.1.1.35). Catalysed by 3-hydroxyacyl-CoA dehydrogenase / enoyl-CoA hydratase / 3-hydroxybutyryl-CoA epimerase: CWC33_01210; 3-hydroxyacyl-CoA dehydrogenase / enoyl-CoA hydratase / 3-hydroxybutyryl-CoA epimerase / enoyl-CoA isomerase: CWC33_05445.
- N-Acetylornithine <=> N-Acetyl-L-glutamate 5-semialdehyde. N-Acetylornithine + 2-Oxoglutarate <=> N-Acetyl-L-glutamate 5-semialdehyde + L-Glutamate (R02283, EC 2.6.1.11). Catalysed by acetylornithine/N-succinyldiaminopimelate aminotransferase: CWC33_07100.
- (S)-3-Hydroxybutanoyl-CoA <=> Crotonoyl-CoA. (S)-3-Hydroxybutanoyl-CoA <=> Crotonoyl-CoA + H2O (R03026, EC 4.2.1.17). Catalysed by 3-hydroxyacyl-CoA dehydrogenase / enoyl-CoA hydratase / 3-hydroxybutyryl-CoA epimerase: CWC33_01210; 3-hydroxyacyl-CoA dehydrogenase / enoyl-CoA hydratase / 3-hydroxybutyryl-CoA epimerase / enoyl-CoA isomerase: CWC33_05445.
- (S)-2-Methylbutanoyl-CoA <=> 2-Methylbut-2-enoyl-CoA. (S)-2-Methylbutanoyl-CoA + Acceptor <=> 2-Methylbut-2-enoyl-CoA + Reduced acceptor (R03172, EC 1.3.8.7). Catalysed by acyl-CoA dehydrogenase: CWC33_10930.
- Links (S)-2-Methylbutanoyl-CoA and CoA. (S)-2-Methylbutanoyl-CoA + Enzyme N6-(dihydrolipoyl)lysine <=> CoA + [Dihydrolipoyllysine-residue (2-methylpropanoyl)transferase] S-(2-methylbutanoyl)dihydrolipoyllysine (R03174, EC 2.3.1.168). Catalysed by 2-oxoisovalerate dehydrogenase E2 component (dihydrolipoyl transacylase): CWC33_10175.
- 5-Phosphoribosylamine <=> 5'-Phosphoribosylglycinamide. ATP + 5-Phosphoribosylamine + Glycine <=> ADP + Orthophosphate + 5'-Phosphoribosylglycinamide (R04144, EC 6.3.4.13). Catalysed by phosphoribosylamine---glycine ligase: CWC33_07250.
- 5'-Phosphoribosylglycinamide <=> 5'-Phosphoribosyl-N-formylglycinamide. 10-Formyltetrahydrofolate + 5'-Phosphoribosylglycinamide <=> Tetrahydrofolate + 5'-Phosphoribosyl-N-formylglycinamide (R04325, EC 2.1.2.2). Catalysed by phosphoribosylglycinamide formyltransferase 1: CWC33_10255.
- 5'-Phosphoribosyl-N-formylglycinamide <=> 2-(Formamido)-N1-(5'-phosphoribosyl)acetamidine. ATP + 5'-Phosphoribosyl-N-formylglycinamide + L-Glutamine + H2O <=> ADP + Orthophosphate + 2-(Formamido)-N1-(5'-phosphoribosyl)acetamidine + L-Glutamate (R04463, EC 6.3.5.3). Catalysed by phosphoribosylformylglycinamidine synthase: CWC33_03035.
- 2-(Formamido)-N1-(5'-phosphoribosyl)acetamidine <=> Aminoimidazole ribotide. ATP + 2-(Formamido)-N1-(5'-phosphoribosyl)acetamidine <=> ADP + Orthophosphate + Aminoimidazole ribotide (R04208, EC 6.3.3.1). Catalysed by phosphoribosylformylglycinamidine cyclo-ligase: CWC33_10260.
- Aminoimidazole ribotide <=> 5-Carboxyamino-1-(5-phospho-D-ribosyl)imidazole. ATP + Aminoimidazole ribotide + HCO3- <=> ADP + Orthophosphate + 5-Carboxyamino-1-(5-phospho-D-ribosyl)imidazole (R07404, EC 6.3.4.18). Catalysed by 5-(carboxyamino)imidazole ribonucleotide synthase: CWC33_05315.
- 5-Carboxyamino-1-(5-phospho-D-ribosyl)imidazole <=> 1-(5-Phospho-D-ribosyl)-5-amino-4-imidazolecarboxylate (R07405, EC 5.4.99.18). Catalysed by 5-(carboxyamino)imidazole ribonucleotide mutase: purE (CWC33_05320).
- 1-(5-Phospho-D-ribosyl)-5-amino-4-imidazolecarboxylate <=> 1-(5'-Phosphoribosyl)-5-amino-4-(N-succinocarboxamide)-imidazole. ATP + 1-(5-Phospho-D-ribosyl)-5-amino-4-imidazolecarboxylate + L-Aspartate <=> ADP + Orthophosphate + 1-(5'-Phosphoribosyl)-5-amino-4-(N-succinocarboxamide)-imidazole (R04591, EC 6.3.2.6). Catalysed by phosphoribosylaminoimidazole-succinocarboxamide synthase: CWC33_11075.
- 1-(5'-Phosphoribosyl)-5-amino-4-(N-succinocarboxamide)-imidazole <=> 1-(5'-Phosphoribosyl)-5-amino-4-imidazolecarboxamide. 1-(5'-Phosphoribosyl)-5-amino-4-(N-succinocarboxamide)-imidazole <=> Fumarate + 1-(5'-Phosphoribosyl)-5-amino-4-imidazolecarboxamide (R04559, EC 4.3.2.2). Catalysed by adenylosuccinate lyase: CWC33_11775.
- 1-(5'-Phosphoribosyl)-5-amino-4-imidazolecarboxamide <=> 1-(5'-Phosphoribosyl)-5-formamido-4-imidazolecarboxamide. 10-Formyltetrahydrofolate + 1-(5'-Phosphoribosyl)-5-amino-4-imidazolecarboxamide <=> Tetrahydrofolate + 1-(5'-Phosphoribosyl)-5-formamido-4-imidazolecarboxamide (R04560, EC 2.1.2.3). Catalysed by phosphoribosylaminoimidazolecarboxamide formyltransferase / IMP cyclohydrolase: purH.
- (2S,3S)-3-Hydroxy-2-methylbutanoyl-CoA <=> 2-Methylacetoacetyl-CoA. (2S,3S)-3-Hydroxy-2-methylbutanoyl-CoA + NAD+ <=> 2-Methylacetoacetyl-CoA + NADH + H+ (R04203, EC 1.1.1.35). Catalysed by 3-hydroxyacyl-CoA dehydrogenase / enoyl-CoA hydratase / 3-hydroxybutyryl-CoA epimerase: CWC33_01210; 3-hydroxyacyl-CoA dehydrogenase / enoyl-CoA hydratase / 3-hydroxybutyryl-CoA epimerase / enoyl-CoA isomerase: CWC33_05445.
- (2S,3S)-3-Hydroxy-2-methylbutanoyl-CoA <=> 2-Methylbut-2-enoyl-CoA. (2S,3S)-3-Hydroxy-2-methylbutanoyl-CoA <=> 2-Methylbut-2-enoyl-CoA + H2O (R04204, EC 4.2.1.17). Catalysed by 3-hydroxyacyl-CoA dehydrogenase / enoyl-CoA hydratase / 3-hydroxybutyryl-CoA epimerase: CWC33_01210; 3-hydroxyacyl-CoA dehydrogenase / enoyl-CoA hydratase / 3-hydroxybutyryl-CoA epimerase / enoyl-CoA isomerase: CWC33_05445.
- 2-Octaprenyl-6-methoxy-1,4-benzoquinone <=> 2-Octaprenyl-3-methyl-6-methoxy-1,4-benzoquinone. 2-Octaprenyl-6-methoxy-1,4-benzoquinone + S-Adenosyl-L-methionine <=> 2-Octaprenyl-3-methyl-6-methoxy-1,4-benzoquinone + S-Adenosyl-L-homocysteine (R04990). Catalysed by demethylmenaquinone methyltransferase / 2-methoxy-6-polyprenyl-1,4-benzoquinol methylase: CWC33_06835.
- 2-Octaprenyl-3-methyl-5-hydroxy-6-methoxy-1,4-benzoquinone <=> Ubiquinone-8. 2-Octaprenyl-3-methyl-5-hydroxy-6-methoxy-1,4-benzoquinone + S-Adenosyl-L-methionine <=> Ubiquinone-8 + S-Adenosyl-L-homocysteine (R05614, EC 2.1.1.64). Catalysed by 2-polyprenyl-6-hydroxyphenyl methylase / 3-demethylubiquinone-9 3-methyltransferase: CWC33_11530.
- UDP-glucose <=> D-Glucose 1-phosphate. UTP + D-Glucose 1-phosphate <=> Diphosphate + UDP-glucose (R00289, EC 2.7.7.9). Catalysed by UTP--glucose-1-phosphate uridylyltransferase: galU (CWC33_01745).
- (S)-3-Methyl-2-oxopentanoic acid + Enzyme N6-(lipoyl)lysine <=> [Dihydrolipoyllysine-residue (2-methylpropanoyl)transferase] S-(2-methylbutanoyl)dihydrolipoyllysine + CO2 (R04225, EC 1.2.4.4). Catalysed by 2-oxoisovalerate dehydrogenase E1 component subunit alpha: CWC33_10165; 2-oxoisovalerate dehydrogenase E1 component subunit beta: CWC33_10170; 2-oxoisovalerate dehydrogenase E1 component: CWC33_04870.
- Enzyme N6-(dihydrolipoyl)lysine + NAD+ <=> Enzyme N6-(lipoyl)lysine + NADH + H+ (R07618, EC 1.8.1.4). Catalysed by dihydrolipoyl dehydrogenase: lpdA.

Other genes on the map:
- CWC33_04285: thiosulfate sulfurtransferase GlpE [K02439; EC 2.8.1.1]
- CWC33_11620: phosphate acyltransferase [K03621; EC 2.3.1.274]
- CWC33_04685: lipid carrier protein [K24843]

Modules complete in this genome:
- Cysteine biosynthesis, serine => cysteine (M00021)
- Shikimate pathway, phosphoenolpyruvate + erythrose-4P => chorismate (M00022)
- Tryptophan biosynthesis, chorismate => tryptophan (M00023)
- Riboflavin biosynthesis, plants and bacteria, GTP => riboflavin/FMN/FAD (M00125)
- Histidine biosynthesis, PRPP => histidine (M00026)
- Glyoxylate cycle (M00012)
- Ubiquinone biosynthesis, prokaryotes, chorismate (+ polyprenyl-PP) => ubiquinol (M00117)
- Heme biosynthesis, plants and bacteria, glutamate => heme (M00121)
- Ubiquinone biosynthesis, O2-independent, prokaryotes, chorismate (+ polyprenyl-PP) => ubiquinol (M00989)

Related pathways:
- Glycolysis / Gluconeogenesis; Citrate cycle (TCA cycle); Pentose phosphate pathway; Ascorbate and aldarate metabolism; Ubiquinone and other terpenoid-quinone biosynthesis; Arginine biosynthesis; Purine metabolism; Alanine, aspartate and glutamate metabolism; Glycine, serine and threonine metabolism; Monobactam biosynthesis; Cysteine and methionine metabolism; Valine, leucine and isoleucine degradation; Valine, leucine and isoleucine biosynthesis; Lysine biosynthesis; Carbapenem biosynthesis; Histidine metabolism; Tryptophan metabolism; Phenylalanine, tyrosine and tryptophan biosynthesis; Novobiocin biosynthesis; Cyanoamino acid metabolism; Starch and sucrose metabolism; Streptomycin biosynthesis; Polyketide sugar unit biosynthesis; Acarbose and validamycin biosynthesis; Glycerophospholipid metabolism; alpha-Linolenic acid metabolism; Glyoxylate and dicarboxylate metabolism; Butanoate metabolism; Riboflavin metabolism; Pantothenate and CoA biosynthesis; Porphyrin metabolism; Terpenoid backbone biosynthesis; Biosynthesis of various plant secondary metabolites
